One subsystem of iGC535_FructoseHigh (cristalzucsd/Nitrosomonaseuropaea), a genome-scale metabolic model of an organism or community that the file does not name: 4 reactions and 1 gene.
The model file names no subsystems; reactions are grouped by the subsystem or pathway that their identifiers have in BiGG, VMH, KEGG or MetaCyc, so a group may be only a fragment of its pathway.

1. NADH hydratase
   H2O + NADH → (R)-NADHX  (cytosol)
   Genes: ALW85_RS01725 (can also be spontaneous)

2. NADH hydratase
   H2O + NADH → Adenosine 5'-(3-{5-[(2S)-5-carbamoyl-2-hydroxy-3,4-dihydropyridin-1-yl]-5-deoxy-?-D-ribofuranosyl} dihydrogen diphosphate)  (cytosol)
   Genes: ALW85_RS01725 (can also be spontaneous)

3. NADPH hydratase
   H2O + NADPH → (R)-NADPHX  (cytosol)
   Genes: ALW85_RS01725 (can also be spontaneous)

4. NADPH hydratase
   H2O + NADPH → (S)-NADPHX  (cytosol)
   Genes: ALW85_RS01725 (can also be spontaneous)

Subsystem: Metabolite Repair